One subsystem of Path2Models BMID000000140755, a genome-scale metabolic model of Treponema pallidum subsp. pertenue (strain Samoa D): 1 reaction and 1 gene.
The model assigns no subsystems; reactions are grouped by the KEGG pathway of their KEGG reaction, so a group may be only a fragment of its pathway. Arrows are two-way because the pipeline did not curate directions.

1. Palmitate:CoA ligase (AMP-forming), EC 6.2.1.12, 6.2.1.3
   diphosphate(3-) + AMP + palmitoyl-CoA <=> palmitate + CoA + ATP  (intracellular)
   Genes: TPESAMD_0145

Subsystem: Fatty acid biosynthesis